Path2Models BMID000000140821: Penicillin and cephalosporin biosynthesis
Organism: Alkaliphilus oremlandii (strain OhILAs)
1 reaction and 1 gene.
The model assigns no subsystems; reactions are grouped by the KEGG pathway of their KEGG reaction, so a group may be only a fragment of its pathway. Arrows are two-way because the pipeline did not curate directions.

- H2O + penicillin <=> penicilloic acid in the intracellular. Penicillin hydrolase (EC 3.5.2.6), encoded by Clos_0923. KEGG R06363.